Lactobacillus ruminis ATCC 27782 (Tjmoutinho/Lactobacillus): Citrate cycle (TCA cycle)
Organism: Ligilactobacillus ruminis ATCC 27782
5 reactions and 3 genes.
The model file names no subsystems; reactions are grouped by the subsystem or pathway that their identifiers have in BiGG, VMH, KEGG or MetaCyc, so a group may be only a fragment of its pathway.

reaction | equation | compartment | EC | gene rule | PMID
rxn01387_c: Isocitrate:NADP+ oxidoreductase (decarboxylating) | NADP + Isocitrate <=> NADPH + H+ + Oxalosuccinate | cytosol | 1.1.1.42 | 1069534_._5_._peg_._664 | -
rxn00199_c: oxalosuccinate carboxy-lyase (2-oxoglutarate-forming) | H+ + Oxalosuccinate => CO2 + 2-Oxoglutarate | cytosol | 1.1.1.42, 4.1.1.- | 1069534_._5_._peg_._664 | -
rxn01388_c: isocitrate hydro-lyase (cis-aconitate-forming) | Isocitrate <=> H2O + cis-Aconitate | cytosol | 4.2.1.3 | 1069534_._5_._peg_._662 | -
rxn00974_c: citrate hydro-lyase (cis-aconitate-forming) | Citrate <=> H2O + cis-Aconitate | cytosol | 4.2.1.3, 4.2.1.4 | 1069534_._5_._peg_._662 | -
rxn00256_c: acetyl-CoA:oxaloacetate C-acetyltransferase (thioester-hydrolysing) | H2O + Acetyl-CoA + Oxaloacetate => CoA + H+ + Citrate | cytosol | 2.3.3.1, 2.3.3.16, 2.3.3.3 | 1069534_._5_._peg_._663 | -